trehalose degradation IV in Flavonifractor plautii
Subsystem of YL31 (AGStecher/OMM12-Resource), a genome-scale metabolic model of Flavonifractor plautii. It holds 6 reactions and 1 gene.

1. alpha,alpha-Trehalose:orthophosphate beta-D-glucosyltransferase (rxn01966_c0), EC 2.4.1.64
   Phosphate + TRHL → D-Glucose + beta-D-Glucose 1-phosphate  (cytosol)
   Genes: QQR05500_1

2. ATP:D-glucose 6-phosphotransferase (rxn00216_c0), EC 2.7.1.1, 2.7.1.2
   D-Glucose + ATP → H+ + ADP + D-glucose-6-phosphate  (cytosol)

3. alpha,alpha-Trehalose:orthophosphate beta-D-glucosyltransferase (rxn15359_c0), EC 2.4.1.64
   Phosphate + TRHL → beta-D-Glucose 1-phosphate + beta-D-Glucose  (cytosol)
   Genes: QQR05500_1

4. ATP:beta-D-glucose 6-phosphotransferase (rxn01169_c0), EC 2.7.1.1, 2.7.1.2
   ATP + beta-D-Glucose → H+ + ADP + beta-D-Glucose 6-phosphate  (cytosol)

5. alpha,alpha-Trehalose:orthophosphate beta-D-glucosyltransferase (rxn15360_c0), EC 2.4.1.64
   Phosphate + TRHL → beta-D-Glucose 1-phosphate + ALPHA-D-GLUCOSE  (cytosol)
   Genes: QQR05500_1

6. ATP:alpha-D-glucose 6-phosphotransferase (rxn15249_c0), EC 2.7.1.1, 2.7.1.2
   ATP + ALPHA-D-GLUCOSE → H+ + ADP + 6-O-phosphonato-alpha-D-glucopyranose  (cytosol)